A KEGG organism pathway
Organism: Bacillus sp. Man122 (Prokaryotes > Bacteria > Bacilli > Bacillus)
Genes are placed on KEGG's reference pathway by orthology. The organism may not use every step.
Only part of this genome's gene assignments is listed here.

## Interactions and regulation (reference wiring, genes placed by orthology)
- cheA activates cheB and cheV by phosphorylation.
- fliM acts indirectly on motA/motP.

## Genes
- cheR (MAK48_11525): chemotaxis protein methyltransferase CheR [K00575; EC 2.1.1.80]
- fliM (MAK48_08805): flagellar motor switch protein FliM [K02416]
- motA (MAK48_07450): chemotaxis protein MotA [K02556]
- motP (MAK48_15225): chemotaxis protein MotA [K02556]
- cheA (MAK48_08865): two-component system, chemotaxis family, sensor kinase CheA [K03407; EC 2.7.13.3]
- cheD (MAK48_08880): chemotaxis protein CheD [K03411; EC 3.5.1.44]
- cheB (MAK48_08860): two-component system, chemotaxis family, protein-glutamate methylesterase/glutaminase [K03412; EC 3.1.1.61, 3.5.1.44]
- cheV (MAK48_07630): two-component system, chemotaxis family, chemotaxis protein CheV [K03415]

Name of this pathway: Bacterial chemotaxis - Bacillus sp. Man122
KEGG pathway bacm02030
Class: Cellular Processes > Cell motility

Chemotaxis is the process by which cells sense chemical gradients in their environment and then move towards more favorable conditions. In chemotaxis, events at the receptors control autophosphorylation of the CheA histidine kinase, and the phosphohistidine is the substrate for the response regulator CheY, which catalyzes the transfer of the phosphoryl group to a conserved aspartate. The resulting CheY-P can interact with the switch mechanism in the motor. This interaction causes a change in behavior, such as in direction or speed of rotation of flagella.
